# Carbon metabolism - Curtobacterium flaccumfaciens AGQB46
KEGG pathway cpoi01200
Organism: Curtobacterium flaccumfaciens AGQB46 (Prokaryotes > Bacteria > Actinomycetota > Curtobacterium)
Derived from the reference map by orthology, which does not show that the pathway is active here.
Only part of this genome's gene assignments is listed here.
Class: Pathway map

Glycolysis (Embden-Meyerhof pathway), glucose => pyruvate (module M00001, complete in this genome)
(1) alpha-D-Glucose => alpha-D-Glucose 6-phosphate. ATP + alpha-D-Glucose <=> ADP + alpha-D-Glucose 6-phosphate (R01786, EC 2.7.1.2). Catalysed by glucokinase: OE229_02080, OE229_04020.
(2) alpha-D-Glucose 6-phosphate <=> D-Fructose 6-phosphate (R13199, EC 5.3.1.9). Catalysed by glucose-6-phosphate isomerase: OE229_12095.
(3) D-Fructose 6-phosphate => D-Fructose 1,6-bisphosphate. Reaction R00756 or R05805.
(4) D-Fructose 1,6-bisphosphate <=> Glycerone phosphate + D-Glyceraldehyde 3-phosphate. Reaction R01068.
(5) Glycerone phosphate <=> D-Glyceraldehyde 3-phosphate. D-Glyceraldehyde 3-phosphate <=> Glycerone phosphate (R01015, EC 5.3.1.1). Catalysed by triosephosphate isomerase (TIM): OE229_03010.
(6) D-Glyceraldehyde 3-phosphate <=> 3-Phospho-D-glyceroyl phosphate. D-Glyceraldehyde 3-phosphate + Orthophosphate + NAD+ <=> 3-Phospho-D-glyceroyl phosphate + NADH + H+ (R01061, EC 1.2.1.12). Catalysed by glyceraldehyde 3-phosphate dehydrogenase (phosphorylating): gap (OE229_12135).
(7) 3-Phospho-D-glyceroyl phosphate <=> 3-Phospho-D-glycerate. Reaction R01512.
(8) 3-Phospho-D-glycerate <=> 2-Phospho-D-glycerate. Reaction R01518.
(9) 2-Phospho-D-glycerate <=> Phosphoenolpyruvate. 2-Phospho-D-glycerate <=> Phosphoenolpyruvate + H2O (R00658, EC 4.2.1.11). Catalysed by enolase 1/2/3: eno (OE229_06770).
(10) Phosphoenolpyruvate => Pyruvate. ATP + Pyruvate <=> ADP + Phosphoenolpyruvate (R00200, EC 2.7.1.40). Catalysed by pyruvate kinase: pyk (OE229_12255).

Pentose phosphate pathway, non-oxidative phase, fructose-6P => ribose-5P (module M00007, complete in this genome)
(1) D-Fructose 6-phosphate + D-Glyceraldehyde 3-phosphate <=> D-Erythrose 4-phosphate + D-Xylulose 5-phosphate (R01067, EC 2.2.1.1). Catalysed by transketolase: tkt (OE229_12085).
(2) D-Erythrose 4-phosphate + D-Fructose 6-phosphate <=> Sedoheptulose 7-phosphate + D-Glyceraldehyde 3-phosphate. Reaction R08575.
(3) Sedoheptulose 7-phosphate + D-Glyceraldehyde 3-phosphate <=> D-Ribose 5-phosphate + D-Xylulose 5-phosphate (R01641, EC 2.2.1.1). Catalysed by transketolase: tkt.
(4) D-Xylulose 5-phosphate <=> D-Ribulose 5-phosphate. D-Ribulose 5-phosphate <=> D-Xylulose 5-phosphate (R01529, EC 5.1.3.1). Catalysed by ribulose-phosphate 3-epimerase: rpe (OE229_12325).
(5) D-Ribulose 5-phosphate <=> D-Ribose 5-phosphate. D-Ribose 5-phosphate <=> D-Ribulose 5-phosphate (R01056, EC 5.3.1.6). Catalysed by ribose 5-phosphate isomerase B: OE229_07870, OE229_09050.

Glycine cleavage system (module M00621, complete in this genome)
(1) Glycine + Lipoylprotein <=> [Protein]-S8-aminomethyldihydrolipoyllysine + CO2 (R03425, EC 1.4.4.2). Catalysed by glycine cleavage system P protein (glycine dehydrogenase): gcvP (OE229_07110).
(2) [Protein]-S8-aminomethyldihydrolipoyllysine + Tetrahydrofolate <=> Dihydrolipoylprotein + 5,10-Methylenetetrahydrofolate + Ammonia (R04125, EC 2.1.2.10). Catalysed by glycine cleavage system T protein (aminomethyltransferase): gcvT (OE229_07100).
(3) Dihydrolipoylprotein => Lipoylprotein. Dihydrolipoylprotein + NAD+ <=> Lipoylprotein + NADH + H+ (R03815, EC 1.8.1.4). Catalysed by dihydrolipoyl dehydrogenase: lpdA (OE229_10835).
(4) From the substrate of step 2: Glycine + Tetrahydrofolate => Ammonia + 5,10-Methylenetetrahydrofolate. Glycine + Tetrahydrofolate + NAD+ <=> 5,10-Methylenetetrahydrofolate + Ammonia + CO2 + NADH + H+ (R01221, EC 1.4.1.27). Catalysed by glycine cleavage system P protein (glycine dehydrogenase): gcvP; dihydrolipoyl dehydrogenase: lpdA; glycine cleavage system T protein (aminomethyltransferase): gcvT; glycine cleavage system H protein: gcvH (OE229_07105).

Serine biosynthesis, glycerate-3P => serine (module M00020, partly present)
(1) 3-Phospho-D-glycerate => 3-Phosphonooxypyruvate. 3-Phospho-D-glycerate + NAD+ <=> 3-Phosphonooxypyruvate + NADH + H+ (R01513, EC 1.1.1.95). Catalysed by D-3-phosphoglycerate dehydrogenase / 2-oxoglutarate reductase: serA (OE229_13610).
(2) 3-Phosphonooxypyruvate => O-Phospho-L-serine. O-Phospho-L-serine + 2-Oxoglutarate <=> 3-Phosphonooxypyruvate + L-Glutamate (R04173, EC 2.6.1.52). Catalysed by phosphoserine aminotransferase: serC (OE229_00345).
(3) O-Phospho-L-serine => L-Serine. Reaction R00582.

Further reactions
  Succinate <=> Fumarate. Quinone + Succinate <=> Hydroquinone + Fumarate (R02164, EC 1.3.5.1). Catalysed by succinate dehydrogenase flavoprotein subunit: sdhA (OE229_14195); succinate dehydrogenase cytochrome b subunit: sdhC (OE229_14185); succinate dehydrogenase membrane anchor subunit: sdhD (OE229_14190).
  Phosphoenolpyruvate => Oxaloacetate. Orthophosphate + Oxaloacetate <=> H2O + Phosphoenolpyruvate + CO2 (R00345, EC 4.1.1.31). Catalysed by phosphoenolpyruvate carboxylase: OE229_10720.
  Succinate <=> Succinyl-CoA. ATP + Succinate + CoA <=> ADP + Orthophosphate + Succinyl-CoA (R00405, EC 6.2.1.5). Catalysed by succinyl-CoA synthetase alpha subunit: sucD (OE229_01030); succinyl-CoA synthetase beta subunit: sucC (OE229_01035).
  D-Fructose 1,6-bisphosphate => D-Fructose 6-phosphate. D-Fructose 1,6-bisphosphate + H2O <=> D-Fructose 6-phosphate + Orthophosphate (R00762, EC 3.1.3.11). Catalysed by fructose-1,6-bisphosphatase II: glpX (OE229_06920).
  D-Glucono-1,5-lactone 6-phosphate => 6-Phospho-D-gluconate. D-Glucono-1,5-lactone 6-phosphate + H2O <=> 6-Phospho-D-gluconate (R02035, EC 3.1.1.31). Catalysed by 6-phosphogluconolactonase: pgl (OE229_12110).
  Acetyl phosphate <=> Acetyl-CoA. Acetyl-CoA + Orthophosphate <=> CoA + Acetyl phosphate (R00230, EC 2.3.1.8). Catalysed by phosphate acetyltransferase: pta (OE229_14570).
  D-arabino-Hex-3-ulose 6-phosphate <=> D-Fructose 6-phosphate (R05339, EC 5.3.1.27). Catalysed by 6-phospho-3-hexuloisomerase: hxlB (OE229_01920).
  Citrate <=> Isocitrate (R01324, EC 4.2.1.3). Catalysed by aconitate hydratase A / 2-methylisocitrate dehydratase: acnA (OE229_10920).
  O-Acetyl-L-serine + Hydrogen sulfide => L-Cysteine. O-Acetyl-L-serine + Hydrogen sulfide <=> L-Cysteine + Acetate (R00897, EC 2.5.1.47). Catalysed by cysteine synthase: cysK (OE229_15340).
  D-Ribose 5-phosphate <=> 5-Phospho-alpha-D-ribose 1-diphosphate. ATP + D-Ribose 5-phosphate <=> AMP + 5-Phospho-alpha-D-ribose 1-diphosphate (R01049, EC 2.7.6.1). Catalysed by ribose-phosphate pyrophosphokinase: OE229_06630.
  (Z)-But-2-ene-1,2,3-tricarboxylate <=> (2S,3R)-3-Hydroxybutane-1,2,3-tricarboxylate. (2S,3R)-3-Hydroxybutane-1,2,3-tricarboxylate <=> (Z)-But-2-ene-1,2,3-tricarboxylate + H2O (R04425, EC 4.2.1.99). Catalysed by aconitate hydratase A / 2-methylisocitrate dehydratase: acnA.
  Pyruvate => Acetyl-CoA. Pyruvate + CoA + NAD+ <=> Acetyl-CoA + CO2 + NADH + H+ (R00209, EC 1.2.1.104). Catalysed by pyruvate dehydrogenase E1 component: aceE (OE229_10295); dihydrolipoyl dehydrogenase: lpdA; pyruvate dehydrogenase E2 component (dihydrolipoyllysine-residue acetyltransferase): sucB (OE229_10830).
  2-Oxoglutarate => Succinyl-CoA. 2-Oxoglutarate + CoA + NAD+ <=> Succinyl-CoA + CO2 + NADH + H+ (R08549, EC 1.2.1.105). Catalysed by dihydrolipoyl dehydrogenase: lpdA.
  alpha-D-Glucose 6-phosphate <=> beta-D-Fructose 6-phosphate (R02740, EC 5.3.1.9). Catalysed by glucose-6-phosphate isomerase: OE229_12095.
  L-Serine => Ammonia + Pyruvate. L-Serine <=> Pyruvate + Ammonia (R00220, EC 4.3.1.19). Catalysed by threonine dehydratase: ilvA (OE229_06830).

Modules complete in this genome
  Cysteine biosynthesis, serine => cysteine (M00021)
  Formaldehyde assimilation, ribulose monophosphate pathway (M00345)
  Citrate cycle, first carbon oxidation, oxaloacetate => 2-oxoglutarate (M00010)
  Citrate cycle, second carbon oxidation, 2-oxoglutarate => oxaloacetate (M00011)
  Glycolysis, core module involving three-carbon compounds (M00002)
  PRPP biosynthesis, ribose-5P => PRPP (M00005)
  Glycolysis (Embden-Meyerhof pathway), glucose => pyruvate (M00001)
  Pentose phosphate pathway, non-oxidative phase, fructose-6P => ribose-5P (M00007)
  Glycine cleavage system (M00621)
  Phosphate acetyltransferase-acetate kinase pathway, acetyl-CoA => acetate (M00579)
  Pyruvate oxidation, pyruvate => acetyl-CoA (M00307)
